Citric Acid Cycle in Bacillus subtilis subsp. subtilis str. 168
Subsystem of nh1_transposed_filled_constrained (YahyaFarooqi/AntiGEM), a genome-scale metabolic model of Bacillus subtilis subsp. subtilis str. 168. It holds 8 reactions and 14 genes.
The model file names no subsystems; reactions are grouped by the subsystem or pathway that their identifiers have in BiGG, VMH, KEGG or MetaCyc, so a group may be only a fragment of its pathway.

reaction | equation | compartment | EC | gene rule | PMID
Succinate dehydrogenase | FAD + Succinate <=> FADH2 + Fumarate | cytosol | 1.3.5.1 | sdhC and sdhA and sdhB | -
Fumarase | Fumarate + H2O <=> L-Malate | cytosol | 4.2.1.2 | fumC | -
Malate dehydrogenase | L-Malate + NAD+ <=> H+ + NADH + Oxaloacetate | cytosol | 1.1.1.37, 1.1.1.299 | mdh | -
Citrate synthase | Acetyl-CoA + H2O + Oxaloacetate => Citrate + CoA + H+ | cytosol | 2.3.3.16, 2.3.3.1, 2.3.3.3 | citA or citZ | -
Aconitate hydratase | Citrate <=> Isocitrate | cytosol | 4.2.1.3 | citB | -
Isocitrate dehydrogenase (NADP) | Isocitrate + NADP+ <=> 2-Oxoglutarate + CO2 + NADPH | cytosol | 1.1.1.42 | icd | -
2-Oxogluterate dehydrogenase | 2-Oxoglutarate + CoA + NAD+ => CO2 + NADH + Succinyl-CoA | cytosol | 1.2.1.52, 2.3.1.61, 1.8.1.4, 1.2.4.2 | odhA and odhB and pdhD | -
Succinyl-CoA synthetase (ADP-forming) | ATP + CoA + Succinate <=> ADP + Phosphate + Succinyl-CoA | cytosol | 6.2.1.5 | sucC and sucD | -